A KEGG organism pathway
Organism: Heyndrickxia sporothermodurans (Prokaryotes > Bacteria > Bacilli > Heyndrickxia)
The steps and any description are KEGG's general ones. This genome's genes are matched to them by orthology.
Only part of this genome's gene assignments is listed here.

Reaction sequence 1 (genes listed for only part of it)
1. D-Fructose 6-phosphate => D-Glucosamine 6-phosphate. L-Glutamine + D-Fructose 6-phosphate <=> L-Glutamate + D-Glucosamine 6-phosphate (R00768, EC 2.6.1.16). Catalysed by glutamine---fructose-6-phosphate transaminase (isomerizing): glmS (JGZ69_08585), glmS (JGZ69_11180).
2. D-Glucosamine 6-phosphate => alpha-D-Glucosamine 1-phosphate. Reaction R02060.
3. alpha-D-Glucosamine 1-phosphate => N-Acetyl-alpha-D-glucosamine 1-phosphate. Acetyl-CoA + alpha-D-Glucosamine 1-phosphate <=> CoA + N-Acetyl-alpha-D-glucosamine 1-phosphate (R05332, EC 2.3.1.157). Catalysed by bifunctional UDP-N-acetylglucosamine pyrophosphorylase / glucosamine-1-phosphate N-acetyltransferase: glmU (JGZ69_07880).
4. N-Acetyl-alpha-D-glucosamine 1-phosphate => UDP-N-acetyl-alpha-D-glucosamine. UTP + N-Acetyl-alpha-D-glucosamine 1-phosphate <=> Diphosphate + UDP-N-acetyl-alpha-D-glucosamine (R00416, EC 2.7.7.23). Catalysed by bifunctional UDP-N-acetylglucosamine pyrophosphorylase / glucosamine-1-phosphate N-acetyltransferase: glmU.
5. UDP-N-acetyl-alpha-D-glucosamine => UDP-N-acetyl-3-(1-carboxyvinyl)-D-glucosamine. Reaction R00660.
6. UDP-N-acetyl-3-(1-carboxyvinyl)-D-glucosamine => UDP-N-acetylmuramate. UDP-N-acetylmuramate + NAD+ <=> UDP-N-acetyl-3-(1-carboxyvinyl)-D-glucosamine + NADH + H+ (R03191, EC 1.3.1.98). Catalysed by UDP-N-acetylmuramate dehydrogenase: murB (JGZ69_09695). Alternatively: UDP-N-acetylmuramate + NADP+ <=> UDP-N-acetyl-3-(1-carboxyvinyl)-D-glucosamine + NADPH + H+ (R03192, EC 1.3.1.98). Catalysed by UDP-N-acetylmuramate dehydrogenase: murB.

Reaction sequence 2 (genes listed for only part of it)
1. alpha-D-Glucose => alpha-D-Glucose 6-phosphate. ATP + alpha-D-Glucose <=> ADP + alpha-D-Glucose 6-phosphate (R01786, EC 2.7.1.2). Catalysed by glucokinase: JGZ69_01485.
2. alpha-D-Glucose 6-phosphate => D-Glucose 1-phosphate. Reaction R00959.
3. D-Glucose 1-phosphate => UDP-glucose. UTP + D-Glucose 1-phosphate <=> Diphosphate + UDP-glucose (R00289, EC 2.7.7.9). Catalysed by UTP--glucose-1-phosphate uridylyltransferase: galU (JGZ69_11925).

Further reactions
* UDP-N-acetyl-alpha-D-glucosamine <=> UDP-N-acetyl-D-mannosamine (R00420, EC 5.1.3.14). Catalysed by UDP-N-acetylglucosamine 2-epimerase (non-hydrolysing): wecB (JGZ69_06195), wecB (JGZ69_12300).
* UDP-glucose <=> UDP-alpha-D-galactose (R00291, EC 5.1.3.2). Catalysed by UDP-glucose 4-epimerase: galE (JGZ69_11885).

This pathway is Biosynthesis of nucleotide sugars - Heyndrickxia sporothermodurans.
KEGG pathway hspo01250
Class: Pathway map

Modules complete in this genome
* UDP-Glc biosynthesis, Glc => UDP-Glc (M00549)
* UDP-GlcNAc biosynthesis, prokaryotes, Fru-6P => UDP-GlcNAc (M00909)
* UDP-MurNAc biosynthesis, Fru-6P => UDP-MurNAc (M00995)
